One subsystem of SRR9206208.asm1 (Gibbons-Lab/2021_microbiome_course_data), a genome-scale metabolic model of an organism or community that the file does not name: 139 reactions and 91 genes.
The model file names no subsystems; reactions are grouped by the subsystem or pathway that their identifiers have in BiGG, VMH, KEGG or MetaCyc, so a group may be only a fragment of its pathway.

1. 2 Phosphoglycolate transport inout via proton symport
   2-Phosphoglycolate [extracellular space] + H+ [extracellular space] <=> 2-Phosphoglycolate [cytosol] + H+ [cytosol]
   MetaNetX MNXR94822

2. 3  AMP transport inout via proton symport
   3 AMP [extracellular space] + H+ [extracellular space] => 3 AMP [cytosol] + H+ [cytosol]
   MetaNetX MNXR94856

3. 3  CMP transport in via proton symport
   3 CMP [extracellular space] + H+ [extracellular space] => 3 CMP [cytosol] + H+ [cytosol]
   MetaNetX MNXR94860

4. 3 methylbutanoic acid transport H symport
   3 methylbutanoic acid [cytosol] + H+ [cytosol] <=> 3 methylbutanoic acid [extracellular space] + H+ [extracellular space]

5. 3  UMP transport in via proton symport
   3 UMP [extracellular space] + H+ [extracellular space] => 3 UMP [cytosol] + H+ [cytosol]
   MetaNetX MNXR94982

6. MNXR68734
   4-Hydroxy-benzyl alcohol [extracellular space] <=> 4-Hydroxy-benzyl alcohol [cytosol]

7. Trans-4-Hydroxy-L-proline transport (transport mechanism unknown - evidence from biolog data)
   Trans 4 Hydroxy L proline [extracellular space] <=> Trans 4 Hydroxy L proline [cytosol]

8. 5 Methylthio D ribose transport inout via proton symport
   5-Methylthio-D-ribose [extracellular space] + H+ [extracellular space] => 5-Methylthio-D-ribose [cytosol] + H+ [cytosol]
   MetaNetX MNXR95090

9. L-alanine transport via ABC system
   L-Alanine [extracellular space] + ATP [cytosol] + H2O [cytosol] => ADP [cytosol] + L-Alanine [cytosol] + H+ [cytosol] + Phosphate [cytosol]
   Genes: k141_102_182 or k141_48_399 or k141_72_114 or k141_76_17
   MetaNetX MNXR95703

10. L-arabinose transport via proton symport
   L-Arabinose [extracellular space] + H+ [extracellular space] => L-Arabinose [cytosol] + H+ [cytosol]
   Genes: k141_46_43 or k141_61_167
   MetaNetX MNXR95936

11. L asparagine reversible transport via proton symport
   L-Asparagine [extracellular space] + H+ [extracellular space] => L-Asparagine [cytosol] + H+ [cytosol]
   Genes: k141_36_129
   MetaNetX MNXR96066

12. Arsenite transport via diffusion (extracellular to cytoplasm)
   Arsenite [cytosol] <=> Arsenite [extracellular space]

13. L-aspartate transport via ABC system, EC 3.6.3.21
   L-Aspartate [extracellular space] + ATP [cytosol] + H2O [cytosol] => ADP [cytosol] + L-Aspartate [cytosol] + H+ [cytosol] + Phosphate [cytosol]
   Genes: k141_102_182 or k141_48_397 or k141_72_114 or k141_76_17 or k141_98_22
   Rhea 29039, 29040; MetaNetX MNXR96103

14. L aspartate reversible transport via proton symport
   L-Aspartate [extracellular space] + H+ [extracellular space] => L-Aspartate [cytosol] + H+ [cytosol]
   Genes: k141_36_129
   MetaNetX MNXR96106

15. Biotin ABC transporter
   ATP [cytosol] + Biotin [extracellular space] + H2O [cytosol] => ADP [cytosol] + Biotin [cytosol] + H+ [cytosol] + Phosphate [cytosol]
   Genes: k141_102_193

16. Calcium efflux  via ABC system, EC 3.6.3.8
   ATP [cytosol] + Calcium [cytosol] + H2O [cytosol] => ADP [cytosol] + Calcium [extracellular space] + H+ [cytosol] + Phosphate [cytosol]
   Genes: k141_98_70
   Rhea 18105, 18106; MetaNetX MNXR96435

17. Cytochrome c peroxidase
   2 Ferrocytochrome c C42H53FeN8O6S2 [cytosol] + Hydrogen peroxide [periplasm] => 2 Ferricytochrome c C42H52FeN8O6S2 [cytosol] + 2 H2O [periplasm]
   Genes: k141_90_66

18. Cadmium transport out via ABC system, EC 3.6.3.3, 3.6.3.46
   ATP [cytosol] + Cadmium [cytosol] + H2O [cytosol] => ADP [cytosol] + Cadmium [extracellular space] + H+ [cytosol] + Phosphate [cytosol]
   Genes: k141_98_41
   Rhea 12132, 12133; MetaNetX MNXR96495

19. Choline transport via ABC system
   ATP [cytosol] + Choline [extracellular space] + H2O [cytosol] => ADP [cytosol] + Choline [cytosol] + H+ [cytosol] + Phosphate [cytosol]
   Genes: k141_82_17 or (k141_82_17 and k141_88_112)
   Rhea 38715, 38716; MetaNetX MNXR96691

20. Choline sulfate transport in via ABC system
   ATP [cytosol] + Choline sulfate [extracellular space] + H2O [cytosol] => ADP [cytosol] + Choline sulfate [cytosol] + H+ [cytosol] + Phosphate [cytosol]
   Genes: k141_82_17
   MetaNetX MNXR96706

21. MNXR1163
   ATP [cytosol] + Chsterol c [extracellular space] + H2O [cytosol] => ADP [cytosol] + Chsterol c [cytosol] + H+ [cytosol] + Phosphate [cytosol]
   Genes: k141_48_398

22. COAt
   CoA [extracellular space] <=> CoA [cytosol]
   MetaNetX MNXR96815

23. L-carnitine transport via ABC system
   ATP [cytosol] + L-Carnitine [extracellular space] + H2O [cytosol] => ADP [cytosol] + L-Carnitine [cytosol] + H+ [cytosol] + Phosphate [cytosol]
   Genes: k141_82_17
   Rhea 38719, 38720; MetaNetX MNXR96905

24. L-cysteine transport via ABC system, EC 3.6.3.21
   ATP [cytosol] + L-Cysteine [extracellular space] + H2O [cytosol] => ADP [cytosol] + L-Cysteine [cytosol] + H+ [cytosol] + Phosphate [cytosol]
   Genes: k141_102_182 or k141_72_114 or k141_76_17
   Rhea 29783, 29784; MetaNetX MNXR97025

25. Major Facilitator(MFS) TCDB:2.A.1.14.6
   Chloride [extracellular space] <=> Chloride [cytosol]
   Genes: k141_48_298
   Rhea 29823, 29824; MetaNetX MNXR96797

26. D-alanine transport via proton symport
   D-Alanine [extracellular space] + H+ [extracellular space] => D-Alanine [cytosol] + H+ [cytosol]
   Genes: k141_51_349
   Rhea 28903, 28904; MetaNetX MNXR97135

27. 5-Deoxy-D-ribose transport by diffusion
   5'-deoxyribose [cytosol] => 5'-deoxyribose [extracellular space]

28. D-serine transport via proton symport
   H+ [extracellular space] + D-Serine [extracellular space] => H+ [cytosol] + D-Serine [cytosol]
   Genes: k141_51_349
   MetaNetX MNXR97798

29. 1-deoxy-d-xyluose transport
   1-deoxy-D-xylulose [extracellular space] <=> 1-deoxy-D-xylulose [periplasm]
   Rhea 28446, 28447; MetaNetX MNXR97833

30. Iron (II) transport via ABC system
   ATP [cytosol] + Fe2+ [extracellular space] + H2O [cytosol] => ADP [cytosol] + Fe2+ [cytosol] + H+ [cytosol] + Phosphate [cytosol]
   Genes: k141_37_42 or k141_64_13 or k141_64_14 or k141_90_77 or (k141_64_13 and k141_64_14)
   MetaNetX MNXR99504

31. Iron (III) transport via ABC system, EC 3.6.3.30
   ATP [cytosol] + Iron (Fe3+) [extracellular space] + H2O [cytosol] => ADP [cytosol] + Iron (Fe3+) [cytosol] + H+ [cytosol] + Phosphate [cytosol]
   Genes: k141_102_193 or k141_36_226 or k141_47_19 or k141_64_13 or k141_64_14 or (k141_47_19 and k141_64_13) or (k141_48_63 and k141_64_13) or (k141_64_13 and k141_64_14)
   Rhea 12332, 12333; MetaNetX MNXR99525

32. Iron  III  dicitrate transport via ABC system
   ATP [cytosol] + 2 Citrate [extracellular space] + Iron (Fe3+) [extracellular space] + H2O [cytosol] => ADP [cytosol] + 2 Citrate [cytosol] + Iron (Fe3+) [cytosol] + H+ [cytosol] + Phosphate [cytosol]
   Genes: k141_36_290 or k141_47_19 or k141_64_14 or k141_88_67 or (k141_47_19 and k141_64_13)
   MetaNetX MNXR99538

33. D-fructose transport in via proton symport (periplasm)
   D-Fructose [periplasm] + H+ [periplasm] => D-Fructose [cytosol] + H+ [cytosol]
   Genes: k141_72_183
   MetaNetX MNXR99664

34. D-galactonate transport via proton symport, reversible
   D-Galactonate [extracellular space] + H+ [extracellular space] => D-Galactonate [cytosol] + H+ [cytosol]
   Genes: k141_46_118
   Rhea 29835, 29836; MetaNetX MNXR99960

35. Galactarate transport in via proton symport
   D Galactarate [extracellular space] + H+ [extracellular space] => D Galactarate [cytosol] + H+ [cytosol]
   MetaNetX MNXR99962

36. Galactitol transport via PEP:Pyr PTS
   Galactitol [extracellular space] + Phosphoenolpyruvate [cytosol] => Galactitol 1-phosphate [cytosol] + Pyruvate [cytosol]
   Genes: k141_48_143
   MetaNetX MNXR100018

37. Galactose transport via PTS
   D-Galactose [extracellular space] + Phosphoenolpyruvate [cytosol] <=> D-Galactose 6-phosphate [cytosol] + Pyruvate [cytosol]

38. D-galacturonate transport via proton symport, reversible
   D-Galacturonate [extracellular space] + H+ [extracellular space] => D-Galacturonate [cytosol] + H+ [cytosol]
   Genes: k141_48_146
   MetaNetX MNXR100020

39. D galactose transport in via proton symport
   D-Galactose [extracellular space] + H+ [extracellular space] => D-Galactose [cytosol] + H+ [cytosol]
   Genes: k141_102_204 or k141_3_88 or k141_61_167
   Rhea 29019, 29020; MetaNetX MNXR100026

40. D gluconate transport via proton symport
   D Gluconate [extracellular space] + H+ [extracellular space] => D Gluconate [cytosol] + H+ [cytosol]
   Rhea 28831, 28832; MetaNetX MNXR100209

41. D-glucuronate transport via proton symport, reversible
   D-Glucuronate [extracellular space] + H+ [extracellular space] => D-Glucuronate [cytosol] + H+ [cytosol]
   Genes: k141_48_146
   Rhea 28955, 28956; MetaNetX MNXR100234

42. L-glutamine transport via ABC system, EC 3.6.3.21
   ATP [cytosol] + L-Glutamine [extracellular space] + H2O [cytosol] => ADP [cytosol] + L-Glutamine [cytosol] + H+ [cytosol] + Phosphate [cytosol]
   Genes: k141_102_182 or k141_72_114 or k141_76_17 or k141_88_20 or k141_98_22
   Rhea 29895, 29896; MetaNetX MNXR100258

43. Glucan transport via ATP transporter
   ATP [cytosol] + Beta-1,3/1,4-glucan (Barley, n=6, Glc beta1->3,4 Glc) [extracellular space] + H2O [cytosol] => ADP [cytosol] + Beta-1,3/1,4-glucan (Barley, n=6, Glc beta1->3,4 Glc) [cytosol] + H+ [cytosol] + Phosphate [cytosol]
   MetaNetX MNXR100279

44. Glucan transport via ATP transporter
   ATP [cytosol] + Beta-1,3/1,4-glucan (Barley, n=4, Glc beta1->3,4 Glc) [extracellular space] + H2O [cytosol] => ADP [cytosol] + Beta-1,3/1,4-glucan (Barley, n=4, Glc beta1->3,4 Glc) [cytosol] + H+ [cytosol] + Phosphate [cytosol]
   MetaNetX MNXR100280

45. L-glutamate transport via ABC system, EC 3.6.3.21
   ATP [cytosol] + L-Glutamate [extracellular space] + H2O [cytosol] => ADP [cytosol] + L-Glutamate [cytosol] + H+ [cytosol] + Phosphate [cytosol]
   Genes: k141_102_182 or k141_48_397 or k141_72_114 or k141_76_17 or k141_98_22
   Rhea 29035, 29036; MetaNetX MNXR100299

46. Na+/glutamate symport
   L-Glutamate [extracellular space] + Sodium [extracellular space] => L-Glutamate [cytosol] + Sodium [cytosol]
   Genes: k141_15_46
   Rhea 29031, 29032; MetaNetX MNXR100285

47. Glycine betaine transport via ABC system
   ATP [cytosol] + Glycine betaine [extracellular space] + H2O [cytosol] => ADP [cytosol] + Glycine betaine [cytosol] + H+ [cytosol] + Phosphate [cytosol]
   Genes: k141_82_17 or (k141_82_16 and k141_82_17) or (k141_82_17 and k141_88_112) or (k141_82_15 and k141_82_16 and k141_82_17)
   Rhea 32783, 32784; MetaNetX MNXR100314

48. Glycine transport via ABC system
   ATP [cytosol] + Glycine [periplasm] + H2O [cytosol] => ADP [cytosol] + Glycine [cytosol] + H+ [cytosol] + Phosphate [cytosol]
   Genes: k141_15_29 or k141_98_22
   MetaNetX MNXR100367

49. Glutathione transport
   ATP [cytosol] + Reduced glutathione [extracellular space] + H2O [cytosol] => ADP [cytosol] + Reduced glutathione [cytosol] + H+ [cytosol] + Phosphate [cytosol]
   Genes: k141_102_182 or k141_98_22

50. H2s transport (diffusion)
   Hydrogen sulfide [cytosol] <=> Hydrogen sulfide [extracellular space]
   Genes: none (spontaneous)
   MetaNetX MNXR100494

51. Bicarbonate transport via ABC
   ATP [cytosol] + H2O [cytosol] + Bicarbonate [extracellular space] => ADP [cytosol] + H+ [cytosol] + Bicarbonate [cytosol] + Phosphate [cytosol]
   Genes: k141_88_7
   MetaNetX MNXR96227

52. Heme transport via ABC system, EC 3.6.3.41
   ATP [cytosol] + H2O [cytosol] + Protoheme [extracellular space] => ADP [cytosol] + H+ [cytosol] + Protoheme [cytosol] + Phosphate [cytosol]
   Genes: k141_64_13
   Rhea 19261, 19262; MetaNetX MNXR100597

53. THIA Transport
   3-[(3aS,4S,5R,7aS)-5-hydroxy-7a-methyl-1-oxo-octahydro-1H-indene-4-carboxylate [extracellular space] <=> 3-[(3aS,4S,5R,7aS)-5-hydroxy-7a-methyl-1-oxo-octahydro-1H-indene-4-carboxylate [cytosol]

54. L-histidine transport via ABC system, EC 3.6.3.21
   ATP [cytosol] + H2O [cytosol] + L-Histidine [extracellular space] => ADP [cytosol] + H+ [cytosol] + L-Histidine [cytosol] + Phosphate [cytosol]
   Genes: k141_102_182 or k141_48_397 or k141_72_114 or k141_76_17
   Rhea 29891, 29892; MetaNetX MNXR100644

55. Hydroxymethl pyrimidine phosphate ABC transport
   4-Amino-5-hydroxymethyl-2-methylpyrimidine [extracellular space] + ATP [cytosol] + H2O [cytosol] => 4-Amino-5-hydroxymethyl-2-methylpyrimidine [cytosol] + ADP [cytosol] + H+ [cytosol] + Phosphate [cytosol]
   Genes: k141_53_16 or k141_88_7

56. Na+/succinate symporter
   Sodium [extracellular space] + Succinate [extracellular space] => Sodium [cytosol] + Succinate [cytosol]
   Genes: k141_36_330

57. Ydroxyphenylacetate transport in via proton symporter
   4-Hydroxyphenylacetate [extracellular space] + H+ [extracellular space] => 4-Hydroxyphenylacetate [cytosol] + H+ [cytosol]
   MetaNetX MNXR95020

58. L-isoleucine transport via ABC system
   ATP [cytosol] + H2O [cytosol] + L-Isoleucine [extracellular space] => ADP [cytosol] + H+ [cytosol] + L-Isoleucine [cytosol] + Phosphate [cytosol]
   Genes: k141_102_182 or k141_48_399 or k141_72_114 or k141_76_17
   Rhea 29819, 29820; MetaNetX MNXR100821

59. Inositol transport in via ABC transport
   ATP [cytosol] + H2O [cytosol] + Myo-Inositol [extracellular space] => ADP [cytosol] + H+ [cytosol] + Myo-Inositol [cytosol] + Phosphate [cytosol]
   Genes: k141_72_66
   MetaNetX MNXR100846

60. Inositol transport in via proton symport
   H+ [extracellular space] + Myo-Inositol [extracellular space] => H+ [cytosol] + Myo-Inositol [cytosol]
   Genes: k141_18_1 or k141_3_88 or k141_61_167
   MetaNetX MNXR100841

61. Lactose transport via ABC system (import)
   ATP [cytosol] + H2O [cytosol] + Lactose [extracellular space] => ADP [cytosol] + H+ [cytosol] + Lactose [cytosol] + Phosphate [cytosol]
   MetaNetX MNXR101024

62. Cysteate transport via ABC system
   L-Cysteate [extracellular space] + ATP [cytosol] + H2O [cytosol] => L-Cysteate [cytosol] + ADP [cytosol] + H+ [cytosol] + Phosphate [cytosol]
   Genes: k141_15_81
   MetaNetX MNXR101033

63. L-leucine transport via ABC system
   ATP [cytosol] + H2O [cytosol] + L-Leucine [extracellular space] => ADP [cytosol] + H+ [cytosol] + L-Leucine [cytosol] + Phosphate [cytosol]
   Genes: k141_102_182 or k141_48_399 or k141_72_114 or k141_76_17
   Rhea 29807, 29808; MetaNetX MNXR101054

64. Lipoate transport via proton symport
   H+ [extracellular space] + Lipoate [extracellular space] => H+ [cytosol] + Lipoate [cytosol]
   Genes: k141_76_31

65. Laminoribiose transport via ABC-transporter
   ATP [cytosol] + H2O [cytosol] + Laminaribiose [extracellular space] => ADP [cytosol] + H+ [cytosol] + Laminaribiose [cytosol] + Phosphate [cytosol]
   MetaNetX MNXR101099

66. D-Malate transport (transport mechanism unknown - evidence from biolog data)
   D-Malate [extracellular space] <=> D-Malate [cytosol]

67. L malate reversible transport via proton symport
   H+ [extracellular space] + L-Malate [extracellular space] => H+ [cytosol] + L-Malate [cytosol]
   Genes: k141_36_129
   MetaNetX MNXR101372

68. Namalate symporter
   L-Malate [extracellular space] + Sodium [extracellular space] => L-Malate [cytosol] + Sodium [cytosol]
   Genes: k141_36_330
   MetaNetX MNXR101368

69. Mannotetraose transport via ABC transporter
   ATP [cytosol] + H2O [cytosol] + Mannotetraose [extracellular space] => ADP [cytosol] + H+ [cytosol] + Mannotetraose [cytosol] + Phosphate [cytosol]
   MetaNetX MNXR101399

70. L methionine R oxide transport via ABC system
   ATP [cytosol] + H2O [cytosol] + L methionine R oxide [extracellular space] => ADP [cytosol] + H+ [cytosol] + L methionine R oxide [cytosol] + Phosphate [cytosol]
   Genes: k141_20_155 or k141_82_17
   MetaNetX MNXR101487

71. L methionine S oxide transport via ABC system
   ATP [cytosol] + H2O [cytosol] + L Methionine S oxide [extracellular space] => ADP [cytosol] + H+ [cytosol] + L Methionine S oxide [cytosol] + Phosphate [cytosol]
   Genes: k141_20_155 or k141_82_17
   MetaNetX MNXR101482

72. L-methionine transport via ABC system
   ATP [cytosol] + H2O [cytosol] + L-Methionine [extracellular space] => ADP [cytosol] + H+ [cytosol] + L-Methionine [cytosol] + Phosphate [cytosol]
   Genes: k141_102_182 or k141_20_155 or k141_72_114 or k141_76_17 or k141_82_17 or k141_88_112 or k141_90_141
   Rhea 29779, 29780; MetaNetX MNXR101489

73. Na+/fumarate symporter
   Fumarate [extracellular space] + Sodium [extracellular space] => Fumarate [cytosol] + Sodium [cytosol]
   Genes: k141_36_330

74. Methanesulfonate transport via ABC system
   ATP [cytosol] + H2O [cytosol] + Methanesulfonate [extracellular space] => ADP [cytosol] + H+ [cytosol] + Methanesulfonate [cytosol] + Phosphate [cytosol]
   Genes: k141_15_81
   MetaNetX MNXR101741

75. NADH: quinone oxidoreductas, NQR-type
   4 H+ [cytosol] + Sodium [cytosol] + NADH [cytosol] + Ubiquinone-8 [cytosol] => 3 H+ [periplasm] + Sodium [periplasm] + NAD+ [cytosol] + Ubiquinol-8 [cytosol]
   Genes: k141_15_110 and k141_15_112 and k141_15_113 and k141_15_114
   MetaNetX MNXR101878

76. Potassium/sodium symport system (periplasm)
   Potassium [periplasm] + Sodium [periplasm] => Potassium [cytosol] + Sodium [cytosol]
   Genes: k141_51_207

77. Potassium transport via uniport (facilitated diffusion)
   Potassium [extracellular space] <=> Potassium [cytosol]
   Genes: k141_51_338
   Rhea 29463, 29464; MetaNetX MNXR100950

78. NAKtr
   Potassium [cytosol] + Sodium [extracellular space] => Potassium [extracellular space] + Sodium [cytosol]
   Genes: k141_51_261
   MetaNetX MNXR101907

79. Potassium ABC transporter, EC 3.6.3.10, 3.6.3.12
   ATP [cytosol] + H2O [cytosol] + Potassium [extracellular space] => ADP [cytosol] + H+ [cytosol] + Potassium [cytosol] + Phosphate [cytosol]
   Genes: k141_18_22 or k141_49_25 or k141_49_26 or (k141_49_25 and k141_49_26) or (k141_49_24 and k141_49_25 and k141_49_26)
   Rhea 16777, 16778; MetaNetX MNXR100657

80. Sodium proton antiporter (H:NA is 2)
   2 H+ [extracellular space] + Sodium [cytosol] => 2 H+ [cytosol] + Sodium [extracellular space]
   Genes: k141_48_191 or k141_52_16 or (k141_46_159 and k141_52_16)
   Rhea 29251, 29252; MetaNetX MNXR101915

81. Ammonia ireversible transport (periplasm)
   H+ [periplasm] + Ammonium [periplasm] => H+ [cytosol] + Ammonium [cytosol]
   Genes: k141_36_341
   MetaNetX MNXR101953

82. OXAt_1
   Oxalate [extracellular space] <=> Oxalate [cytosol]

83. PIMEtr
   Pimelate [extracellular space] => Pimelate [cytosol]
   MetaNetX MNXR102846

84. Phosphate transport via ABC system, EC 3.6.3.27
   ATP [cytosol] + H2O [cytosol] + Phosphate [extracellular space] => ADP [cytosol] + H+ [cytosol] + 2 Phosphate [cytosol]
   Genes: k141_41_44 or k141_41_45 or k141_41_46 or k141_41_47 or k141_51_238 or (k141_41_45 and k141_41_47) or (k141_41_46 and k141_41_47) or (k141_41_44 and k141_41_45 and k141_41_47) or (k141_41_44 and k141_41_46 and k141_41_47) or (k141_41_45 and k141_41_46 and k141_41_47) or (k141_41_44 and k141_41_45 and k141_41_46 and k141_41_47)
   Rhea 24440, 24441; MetaNetX MNXR102870

85. Phosphate transport in/out via three Na+ symporter
   3 Sodium [extracellular space] + Phosphate [extracellular space] => 3 Sodium [cytosol] + Phosphate [cytosol]
   Genes: k141_98_58
   MetaNetX MNXR102874

86. Inorganic diphosphatase (sodium translocation)
   H2O [cytosol] + Sodium [cytosol] + Diphosphate [cytosol] => H+ [cytosol] + Sodium [extracellular space] + 2 Phosphate [cytosol]
   Genes: k141_20_160
   MetaNetX MNXR103072

87. Propanoyl phosphate transport (transport mechanism unknown - evidence from biolog data)
   Propanoyl phosphate [extracellular space] <=> Propanoyl phosphate [cytosol]

88. Diphosphate transport in via ABC system
   ATP [cytosol] + H2O [cytosol] + Diphosphate [extracellular space] => ADP [cytosol] + H+ [cytosol] + Phosphate [cytosol] + Diphosphate [cytosol]
   Genes: k141_41_44 and k141_41_45 and k141_41_47
   MetaNetX MNXR103111

89. Diphosphate transporter,
   H+ [extracellular space] + Diphosphate [extracellular space] => H+ [cytosol] + Diphosphate [cytosol]
   Genes: k141_51_238

90. L-proline transport via ABC system
   ATP [cytosol] + H2O [cytosol] + L-Proline [extracellular space] => ADP [cytosol] + H+ [cytosol] + Phosphate [cytosol] + L-Proline [cytosol]
   Genes: k141_102_182 or k141_72_114 or k141_76_17 or (k141_82_16 and k141_82_17) or (k141_82_15 and k141_82_16 and k141_82_17)
   Rhea 29815, 29816; MetaNetX MNXR103210

91. Putrescine transport via ABC system, EC 3.6.3.31
   ATP [cytosol] + H2O [cytosol] + Putrescine [extracellular space] => ADP [cytosol] + H+ [cytosol] + Phosphate [cytosol] + Putrescine [cytosol]
   Genes: k141_36_226 or (k141_36_226 and k141_36_227) or (k141_36_226 and k141_36_228) or (k141_36_226 and k141_36_228 and k141_36_229) or (k141_36_226 and k141_36_227 and k141_36_228 and k141_36_229)
   Rhea 29995, 29996; MetaNetX MNXR103338

92. Agmatine/putrescine antiporter (periplasm)
   Agmatine [periplasm] + Putrescine [cytosol] <=> Agmatine [cytosol] + Putrescine [periplasm]
   MetaNetX MNXR95553

93. Raffinose transport in via proton symport
   H+ [extracellular space] + Raffinose [extracellular space] => H+ [cytosol] + Raffinose [cytosol]
   MetaNetX MNXR103416

94. Riboflavin transport in via proton symport
   H+ [extracellular space] + Riboflavin C17H20N4O6 [extracellular space] => H+ [cytosol] + Riboflavin C17H20N4O6 [cytosol]
   Genes: k141_102_193
   MetaNetX MNXR104030

95. SALCt
   Salicylate [extracellular space] <=> Salicylate [cytosol]

96. L-serine transport via ABC system (periplasm)
   ATP [cytosol] + H2O [cytosol] + L-Serine [periplasm] => ADP [cytosol] + H+ [cytosol] + Phosphate [cytosol] + L-Serine [cytosol]
   Genes: k141_15_29
   MetaNetX MNXR104351

97. Siderophore Mediated Iron Acquisition: Staphyloferrin A transport via ABC
   ATP [cytosol] + H2O [cytosol] + Iron bound extracellular staphyloferrin B [extracellular space] => ADP [cytosol] + Fe2+ [cytosol] + H+ [cytosol] + Phosphate [cytosol] + Staphyloferrin B [cytosol]
   Genes: k141_64_14

98. STFRNBt
   Staphyloferrin B [cytosol] => Staphyloferrin B [extracellular space]

99. Siderophore Mediated Iron Acquisition: Staphyloferrin B transport via ABC
   ATP [cytosol] + H2O [cytosol] + Iron bound extracellular staphyloferrin A [extracellular space] => ADP [cytosol] + Fe2+ [cytosol] + H+ [cytosol] + Phosphate [cytosol] + Staphyloferrin A [cytosol]
   Genes: k141_64_13 and k141_64_14

100. Siderophore Mediated Iron Acquisition: Staphyloferrin A export
   ATP [cytosol] + H2O [cytosol] + Staphyloferrin A [cytosol] => ADP [cytosol] + H+ [cytosol] + Phosphate [cytosol] + Staphyloferrin A [extracellular space]
   Genes: k141_64_14

101. Sulfate transport in via proton symport
   H+ [extracellular space] + Sulfate [extracellular space] => H+ [cytosol] + Sulfate [cytosol]
   Genes: k141_69_24
   Rhea 28574, 28575; MetaNetX MNXR104466

102. Spermidine transport via ABC system, EC 3.6.3.31
   ATP [cytosol] + H2O [cytosol] + Spermidine [extracellular space] => ADP [cytosol] + H+ [cytosol] + Phosphate [cytosol] + Spermidine [cytosol]
   Genes: k141_36_226 or k141_36_228 or (k141_36_226 and k141_36_227) or (k141_36_226 and k141_36_228) or (k141_36_226 and k141_36_228 and k141_36_229) or (k141_36_226 and k141_36_227 and k141_36_228 and k141_36_229)
   Rhea 29999, 30000; MetaNetX MNXR104494

103. Sulfate transport via ABC system, EC 3.6.3.25
   ATP [cytosol] + H2O [cytosol] + Sulfate [extracellular space] => ADP [cytosol] + H+ [cytosol] + Phosphate [cytosol] + Sulfate [cytosol]
   Genes: k141_48_397 or k141_69_24 or k141_90_133
   Rhea 10192, 10193; MetaNetX MNXR104655

104. Sulfur diffusion
   Sulfur [extracellular space] <=> Sulfur [cytosol]
   Genes: none (spontaneous)
   MetaNetX MNXR138845

105. D-tartrate transport (transport mechanism unknown - evidence from biolog data)
   D-tartrate [extracellular space] <=> D-tartrate [cytosol]

106. Taurine transport via ABC system, EC 3.6.3.36
   ATP [cytosol] + H2O [cytosol] + Taurine [extracellular space] => ADP [cytosol] + H+ [cytosol] + Phosphate [cytosol] + Taurine [cytosol]
   Genes: k141_15_81 or k141_90_133
   Rhea 14613, 14614; MetaNetX MNXR104732

107. Thiamine transport via ABC system
   ATP [cytosol] + H2O [cytosol] + Thiamin [extracellular space] => ADP [cytosol] + H+ [cytosol] + Phosphate [cytosol] + Thiamin [cytosol]
   Genes: k141_53_16 or k141_88_7
   MetaNetX MNXR138862

108. Urate permease
   H+ [extracellular space] + Urate [extracellular space] => H+ [cytosol] + Urate [cytosol]
   Genes: k141_30_72 or k141_51_352
   MetaNetX MNXR105146

109. Uracil transport in via proton symport
   H+ [extracellular space] + Uracil [extracellular space] => H+ [cytosol] + Uracil [cytosol]
   Genes: k141_30_72 or k141_51_352
   Rhea 29239, 29240; MetaNetX MNXR105148

110. L-valine transport via ABC system
   ATP [cytosol] + H2O [cytosol] + L-Valine [extracellular space] => ADP [cytosol] + H+ [cytosol] + Phosphate [cytosol] + L-Valine [cytosol]
   Genes: k141_102_182 or k141_48_399 or k141_72_114 or k141_76_17
   Rhea 29803, 29804; MetaNetX MNXR105187

111. Xanthine transport in via proton symport
   H+ [extracellular space] + Xanthine [extracellular space] => H+ [cytosol] + Xanthine [cytosol]
   Genes: k141_30_72 or k141_51_352
   Rhea 29663, 29664; MetaNetX MNXR105227

112. Xylotriose ABC transport
   ATP [cytosol] + H2O [cytosol] + Xylotriose [extracellular space] => ADP [cytosol] + H+ [cytosol] + Phosphate [cytosol] + Xylotriose [cytosol]
   Genes: k141_88_7
   MetaNetX MNXR105250

113. Oligo-xylan ABC transport
   ATP [cytosol] + H2O [cytosol] + Xylan (4 backbone units, 1 glcur side chain) [extracellular space] => ADP [cytosol] + H+ [cytosol] + Phosphate [cytosol] + Xylan (4 backbone units, 1 glcur side chain) [cytosol]
   Genes: k141_88_7
   MetaNetX MNXR105251

114. Xylobiose ABC transport
   ATP [cytosol] + H2O [cytosol] + Xylobiose [extracellular space] => ADP [cytosol] + H+ [cytosol] + Phosphate [cytosol] + Xylobiose [cytosol]
   Genes: k141_88_7
   MetaNetX MNXR105252

115. D-xylose transport via ABC system
   ATP [cytosol] + H2O [cytosol] + D-Xylose [extracellular space] => ADP [cytosol] + H+ [cytosol] + Phosphate [cytosol] + D-Xylose [cytosol]
   Genes: k141_36_359 or k141_88_7
   Rhea 29899, 29900; MetaNetX MNXR105268

116. D-xylose transport in via proton symport
   H+ [extracellular space] + D-Xylose [extracellular space] => H+ [cytosol] + D-Xylose [cytosol]
   Genes: k141_3_88 or k141_61_167
   Rhea 28959, 28960; MetaNetX MNXR105271

117. Zinc transport via ABC system, EC 3.6.3.5
   ATP [cytosol] + H2O [cytosol] + Zinc [extracellular space] => ADP [cytosol] + H+ [cytosol] + Phosphate [cytosol] + Zinc [cytosol]
   Genes: k141_102_193 or k141_47_19 or k141_61_91 or k141_98_41 or (k141_47_19 and k141_60_30)
   Rhea 29795, 29796; MetaNetX MNXR105281

118. Facilitated diffusion
   Folate [extracellular space] => Folate [cytosol]
   Genes: k141_102_193
   MetaNetX MNXR105408

119. Acetoin transport via ABC system
   R Acetoin [extracellular space] + ATP [cytosol] + H2O [cytosol] => R Acetoin [cytosol] + ADP [cytosol] + H+ [cytosol] + Phosphate [cytosol]
   Genes: k141_90_141 or (k141_102_193 and k141_30_64)
   MetaNetX MNXR95424

120. Acetoin efflux  via ABC system
   R Acetoin [cytosol] + ATP [cytosol] + H2O [cytosol] => R Acetoin [extracellular space] + ADP [cytosol] + H+ [cytosol] + Phosphate [cytosol]
   Genes: k141_102_193 and k141_30_64
   MetaNetX MNXR95425

121. Cobalt (Co+2) transport via diffusion (extracellular to cytoplasm)
   Co2+ [cytosol] <=> Co2+ [extracellular space]
   Genes: k141_20_164 or k141_51_175
   Rhea 28578, 28579; MetaNetX MNXR96821

122. Cobalt transport via ABC system
   ATP [cytosol] + Co2+ [extracellular space] + H2O [cytosol] => ADP [cytosol] + Co2+ [cytosol] + H+ [cytosol] + Phosphate [cytosol]
   Genes: k141_102_16 or k141_15_81 or k141_61_91 or k141_76_17
   Rhea 32779, 32780; MetaNetX MNXR96862

123. Copper transport via ABC system, EC 3.6.3.4
   ATP [cytosol] + Copper [extracellular space] + H2O [cytosol] => ADP [cytosol] + Copper [cytosol] + H+ [cytosol] + Phosphate [cytosol]
   Genes: k141_15_132
   Rhea 10376, 10377; MetaNetX MNXR96952

124. Copper export via ATPase, EC 3.6.3.4
   ATP [cytosol] + Copper [cytosol] + H2O [cytosol] => ADP [cytosol] + Copper [extracellular space] + H+ [cytosol] + Phosphate [cytosol]
   Genes: k141_15_132
   Rhea 10376, 10377; MetaNetX MNXR96950

125. LACLt2
   L-Lactate [extracellular space] <=> L-Lactate [cytosol]
   Genes: k141_88_34

126. Malate HNa lactate antiporter
   2 H+ [extracellular space] + L-Lactate [cytosol] + L-Malate [extracellular space] + Sodium [cytosol] => 2 H+ [cytosol] + L-Lactate [extracellular space] + L-Malate [cytosol] + Sodium [extracellular space]
   Genes: k141_46_159
   MetaNetX MNXR101369

127. D-methionine transport via ABC system
   ATP [cytosol] + H2O [cytosol] + D-Methionine [extracellular space] => ADP [cytosol] + H+ [cytosol] + D-Methionine [cytosol] + Phosphate [cytosol]
   Genes: k141_20_155 or k141_82_17 or k141_88_112 or k141_90_141 or (k141_102_182 and k141_82_16)
   Rhea 29767, 29768; MetaNetX MNXR101472

128. Methionine antiporter
   H+ [extracellular space] + D-Methionine [cytosol] => H+ [cytosol] + D-Methionine [extracellular space]
   Genes: k141_36_250

129. Magnesium transport via ABC system, EC 3.6.3.2
   ATP [cytosol] + H2O [cytosol] + Magnesium [extracellular space] => ADP [cytosol] + H+ [cytosol] + Magnesium [cytosol] + Phosphate [cytosol]
   Genes: k141_20_164 or k141_72_27
   Rhea 10260, 10261; MetaNetX MNXR101505

130. Magnesium transport in/out via permease (no H+)
   Magnesium [cytosol] <=> Magnesium [extracellular space]
   Genes: k141_20_164 or k141_48_211 or k141_51_175 or k141_51_340
   Rhea 29827, 29828; MetaNetX MNXR101507

131. Manganese transport via ABC system, EC 3.6.3.35
   ATP [cytosol] + H2O [cytosol] + Manganese [extracellular space] => ADP [cytosol] + H+ [cytosol] + Manganese [cytosol] + Phosphate [cytosol]
   Genes: k141_47_19 or k141_53_16 or (k141_47_19 and k141_60_30)
   Rhea 17365, 17366; MetaNetX MNXR101680

132. Mn2t
   2 H+ [extracellular space] + Manganese [cytosol] => 2 H+ [cytosol] + Manganese [extracellular space]
   Genes: k141_30_144

133. Manganese transport in via proton symport
   H+ [extracellular space] + Manganese [extracellular space] => H+ [cytosol] + Manganese [cytosol]
   Genes: k141_30_144
   Rhea 29007, 29008; MetaNetX MNXR101681

134. Molybdate transport via ABC system, EC 3.6.3.29
   ATP [cytosol] + H2O [cytosol] + Molybdate [extracellular space] => ADP [cytosol] + H+ [cytosol] + Molybdate [cytosol] + Phosphate [cytosol]
   Genes: k141_37_42 or k141_60_82
   Rhea 22020, 22021; MetaNetX MNXR101689

135. T06232b, EC 3.6.3.29
   ATP [cytosol] + H2O [cytosol] + Molybdate [cytosol] => ADP [cytosol] + H+ [cytosol] + Molybdate [extracellular space] + Phosphate [cytosol]
   Genes: k141_37_42

136. Nickel transport via ABC system, EC 3.6.3.24
   ATP [cytosol] + H2O [cytosol] + Nickel [extracellular space] => ADP [cytosol] + H+ [cytosol] + Nickel [cytosol] + Phosphate [cytosol]
   Genes: k141_88_112
   Rhea 15557, 15558; MetaNetX MNXR101959

137. Nickel transport in/out via permease(noH+)
   Nickel [cytosol] <=> Nickel [extracellular space]
   Genes: k141_51_175
   Rhea 29831, 29832; MetaNetX MNXR101958

138. D-ribose transport via ABC system, EC 3.6.3.17
   ATP [cytosol] + H2O [cytosol] + D-Ribose [extracellular space] => ADP [cytosol] + H+ [cytosol] + Phosphate [cytosol] + D-Ribose [cytosol]
   Genes: k141_20_155 or k141_36_359
   Rhea 29903, 29904; MetaNetX MNXR104034

139. D ribose transport out via ABC system
   ATP [cytosol] + H2O [cytosol] + D-Ribose [cytosol] => ADP [cytosol] + H+ [cytosol] + Phosphate [cytosol] + D-Ribose [extracellular space]
   Genes: k141_20_155
   Rhea 29903, 29904; MetaNetX MNXR104035

Genes: k141_90_141, k141_102_193, k141_30_64, k141_102_182, k141_48_399, k141_72_114, k141_76_17, k141_46_43, k141_61_167, k141_36_129, k141_48_397, k141_98_22, k141_98_70, k141_90_66, k141_98_41, k141_82_17, k141_88_112, k141_48_398, k141_20_164, k141_51_175, k141_102_16, k141_15_81, k141_61_91, k141_48_298, k141_15_132, k141_51_349, k141_37_42, k141_64_13, k141_64_14, k141_90_77, k141_36_226, k141_47_19, k141_48_63, k141_36_290, k141_88_67, k141_72_183, k141_46_118, k141_48_143, k141_48_146, k141_102_204, k141_3_88, k141_88_20, k141_15_46, k141_82_16, k141_82_15, k141_15_29, k141_88_7, k141_53_16, k141_36_330, k141_72_66, k141_18_1, k141_18_22, k141_49_25, k141_49_26, k141_49_24, k141_51_338, k141_88_34, k141_76_31, k141_46_159, k141_20_155, k141_36_250, k141_72_27, k141_48_211, k141_51_340, k141_60_30, k141_30_144, k141_60_82, k141_15_110, k141_15_112, k141_15_113, k141_15_114, k141_51_207, k141_51_261, k141_48_191, k141_52_16, k141_36_341, k141_41_44, k141_41_45, k141_41_46, k141_41_47, k141_51_238, k141_98_58, k141_20_160, k141_36_227, k141_36_228, k141_36_229, k141_36_359, k141_69_24, k141_90_133, k141_30_72, k141_51_352

Subsystem: Transport